One subsystem of AGORA2 Streptococcus pneumoniae ST556, a genome-scale metabolic model of Streptococcus pneumoniae ST556, version 2.01: 7 reactions and 6 genes.

1. 5aizc decarboxylase, EC 4.1.1.21
   5-amino-1-(5-phospho-D-ribosyl)imidazole-4-carboxylate + proton -> 5-amino-1-(5-phospho-D-ribosyl)imidazole + Carbon dioxide  (cytosol)
   Genes: (MYY_RS00680 and MYY_RS00675) or MYY_RS00680 or MYY_RS00675
   MetaNetX MNXR81638

2. Purine-Nucleoside Phosphorylase (Deoxyadenosine), EC 2.4.2.1
   2-deoxyadenosine + hydrogenphosphate <-> 2-Deoxy-D-ribose 1-phosphate + Adenine  (cytosol)
   Genes: MYY_RS07025 or MYY_RS07000
   Rhea 27745; KEGG R02557; MetaNetX MNXR103344

3. Purine-Nucleoside Phosphorylase (Deoxyguanosine), EC 2.4.2.1, 2.4.2.4
   Deoxyguanosine + hydrogenphosphate <-> 2-Deoxy-D-ribose 1-phosphate + Guanine  (cytosol)
   Genes: MYY_RS07000 or MYY_RS07025
   Rhea 27741; KEGG R01969; MetaNetX MNXR103346

4. Purine-Nucleoside Phosphorylase (Deoxyinosine), EC 2.4.2.1, 2.4.2.4
   Deoxyinosine + hydrogenphosphate <-> 2-Deoxy-D-ribose 1-phosphate + Hypoxanthine  (cytosol)
   Genes: MYY_RS07000 or MYY_RS07025
   Rhea 27753; KEGG R02748; MetaNetX MNXR103348

5. Purine-Nucleoside Phosphorylase (Inosine), EC 2.4.2.1, 2.4.2.15
   Inosine + hydrogenphosphate <-> Hypoxanthine + alpha-D-Ribose 1-phosphate  (cytosol)
   Genes: MYY_RS07000 or MYY_RS07025
   Rhea 27649; KEGG R01863; MetaNetX MNXR103347

6. Purine-Nucleoside Phosphorylase (Guanosine), EC 2.4.2.1, 2.4.2.15
   Guanosine + hydrogenphosphate <-> Guanine + alpha-D-Ribose 1-phosphate  (cytosol)
   Genes: MYY_RS07025 or MYY_RS07000
   Rhea 13236; KEGG R02147; MetaNetX MNXR103345

7. xanthine phosphoribosyltransferase, EC 2.4.2.22, 2.4.2.8
   5-Phospho-alpha-D-ribose 1-diphosphate + Xanthine -> Diphosphate + Xanthosine 5-phosphate  (cytosol)
   Genes: MYY_RS00205 or MYY_RS08995
   KEGG R02142; MetaNetX MNXR105243

Genes: MYY_RS00680, MYY_RS00675, MYY_RS07025, MYY_RS07000, MYY_RS00205, MYY_RS08995

Subsystem: Purine catabolism